# Phenylalanine, tyrosine and tryptophan biosynthesis - Enterobacter sp. AN-K1
KEGG pathway enk00400
Organism: Enterobacter sp. AN-K1 (Prokaryotes > Bacteria > Enterobacteria > Enterobacter)
Projected from a reference pathway through KEGG orthologs, so not all of it need apply to this organism.
Class: Metabolism > Amino acid metabolism

Shikimate pathway, phosphoenolpyruvate + erythrose-4P => chorismate (module M00022, complete in this genome)
Step 1: Phosphoenolpyruvate + D-Erythrose 4-phosphate => 2-Dehydro-3-deoxy-D-arabino-heptonate 7-phosphate. Phosphoenolpyruvate + D-Erythrose 4-phosphate + H2O <=> 2-Dehydro-3-deoxy-D-arabino-heptonate 7-phosphate + Orthophosphate (R01826, EC 2.5.1.54). Catalysed by 3-deoxy-7-phosphoheptulonate synthase: aroF (LOC22_05290), aroG (LOC22_17275), aroH (LOC22_19660).
Step 2: 2-Dehydro-3-deoxy-D-arabino-heptonate 7-phosphate => 3-Dehydroquinate. 2-Dehydro-3-deoxy-D-arabino-heptonate 7-phosphate <=> 3-Dehydroquinate + Orthophosphate (R03083, EC 4.2.3.4). Catalysed by 3-dehydroquinate synthase: aroB (LOC22_08950).
Step 3: 3-Dehydroquinate <=> 3-Dehydroshikimate. 3-Dehydroquinate <=> 3-Dehydroshikimate + H2O (R03084, EC 4.2.1.10). Catalysed by 3-dehydroquinate dehydratase II: aroQ (LOC22_08395).
Step 4: 3-Dehydroshikimate <=> Shikimate. Shikimate + NADP+ <=> 3-Dehydroshikimate + NADPH + H+ (R02413, EC 1.1.1.25). Catalysed by shikimate dehydrogenase: aroE (LOC22_08510).
Step 5: Shikimate => Shikimate 3-phosphate. ATP + Shikimate <=> ADP + Shikimate 3-phosphate (R02412, EC 2.7.1.71). Catalysed by shikimate kinase: aroK (LOC22_08955), aroL (LOC22_15490).
Step 6: Shikimate 3-phosphate <=> 5-O-(1-Carboxyvinyl)-3-phosphoshikimate. Phosphoenolpyruvate + Shikimate 3-phosphate <=> Orthophosphate + 5-O-(1-Carboxyvinyl)-3-phosphoshikimate (R03460, EC 2.5.1.19). Catalysed by 3-phosphoshikimate 1-carboxyvinyltransferase: aroA (LOC22_18210).
Step 7: 5-O-(1-Carboxyvinyl)-3-phosphoshikimate => Chorismate. 5-O-(1-Carboxyvinyl)-3-phosphoshikimate <=> Chorismate + Orthophosphate (R01714, EC 4.2.3.5). Catalysed by chorismate synthase: aroC (LOC22_03725).

Tryptophan biosynthesis, chorismate => tryptophan (module M00023, complete in this genome)
Step 1: Chorismate => Anthranilate. Chorismate + Ammonia <=> Anthranilate + Pyruvate + H2O (R00985, EC 4.1.3.27). Catalysed by anthranilate synthase component I: LOC22_00415; anthranilate synthase/phosphoribosyltransferase: trpD (LOC22_00420). Alternatively: Chorismate + L-Glutamine <=> Anthranilate + Pyruvate + L-Glutamate (R00986, EC 4.1.3.27). Catalysed by anthranilate synthase component I: LOC22_00415; anthranilate synthase/phosphoribosyltransferase: trpD.
Step 2: Anthranilate <=> N-(5-Phospho-D-ribosyl)anthranilate. N-(5-Phospho-D-ribosyl)anthranilate + Diphosphate <=> Anthranilate + 5-Phospho-alpha-D-ribose 1-diphosphate (R01073, EC 2.4.2.18). Catalysed by anthranilate synthase/phosphoribosyltransferase: trpD.
Step 3: N-(5-Phospho-D-ribosyl)anthranilate <=> 1-(2-Carboxyphenylamino)-1-deoxy-D-ribulose 5-phosphate (R03509, EC 5.3.1.24). Catalysed by indole-3-glycerol phosphate synthase / phosphoribosylanthranilate isomerase: trpCF (LOC22_00425).
Step 4: 1-(2-Carboxyphenylamino)-1-deoxy-D-ribulose 5-phosphate <=> Indoleglycerol phosphate. 1-(2-Carboxyphenylamino)-1-deoxy-D-ribulose 5-phosphate <=> Indoleglycerol phosphate + CO2 + H2O (R03508, EC 4.1.1.48). Catalysed by indole-3-glycerol phosphate synthase / phosphoribosylanthranilate isomerase: trpCF.
Step 5: Indoleglycerol phosphate <=> L-Tryptophan. L-Serine + Indoleglycerol phosphate <=> L-Tryptophan + D-Glyceraldehyde 3-phosphate + H2O (R02722, EC 4.2.1.20). Catalysed by tryptophan synthase alpha chain: trpA (LOC22_00435); tryptophan synthase beta chain: trpB (LOC22_00430).

Phenylalanine biosynthesis, chorismate => phenylpyruvate => phenylalanine (module M00024, complete in this genome)
Step 1: Chorismate <=> Prephenate (R01715, EC 5.4.99.5). Catalysed by chorismate mutase / prephenate dehydratase: pheA (LOC22_05075); chorismate mutase / prephenate dehydrogenase: tyrA (LOC22_05285).
Step 2: Prephenate => Phenylpyruvate. Prephenate <=> Phenylpyruvate + H2O + CO2 (R01373, EC 4.2.1.51). Catalysed by chorismate mutase / prephenate dehydratase: pheA.
Step 3: Phenylpyruvate <=> L-Phenylalanine. L-Phenylalanine + 2-Oxoglutarate <=> Phenylpyruvate + L-Glutamate (R00694, EC 2.6.1.1, 2.6.1.57, 2.6.1.9). Catalysed by aspartate aminotransferase: LOC22_18305; histidinol-phosphate aminotransferase: hisC (LOC22_02450); aromatic-amino-acid transaminase: tyrB (LOC22_12405).

Tyrosine biosynthesis, chorismate => HPP => tyrosine (module M00025, complete in this genome)
Step 1: Chorismate <=> Prephenate. Reaction R01715 (pheA, tyrA), as in step 1 of module M00024.
Step 2: Prephenate <=> 3-(4-Hydroxyphenyl)pyruvate. Prephenate + NAD+ <=> 3-(4-Hydroxyphenyl)pyruvate + CO2 + NADH + H+ (R01728, EC 1.3.1.12). Catalysed by chorismate mutase / prephenate dehydrogenase: tyrA.
Step 3: 3-(4-Hydroxyphenyl)pyruvate <=> L-Tyrosine. L-Tyrosine + 2-Oxoglutarate <=> 3-(4-Hydroxyphenyl)pyruvate + L-Glutamate (R00734, EC 2.6.1.1, 2.6.1.57, 2.6.1.9). Catalysed by aspartate aminotransferase: LOC22_18305; histidinol-phosphate aminotransferase: hisC; aromatic-amino-acid transaminase: tyrB.

Further reactions
Prephenate => L-Arogenate. Oxaloacetate + L-Arogenate <=> L-Aspartate + Prephenate (R01731, EC 2.6.1.57). Catalysed by aromatic-amino-acid transaminase: tyrB.
L-Arogenate => L-Phenylalanine. L-Arogenate <=> L-Phenylalanine + H2O + CO2 (R00691, EC 4.2.1.51). Catalysed by chorismate mutase / prephenate dehydratase: pheA.
Shikimate <=> 3-Dehydroshikimate. Shikimate + PQQ <=> 3-Dehydroshikimate + PQQH2 (R02415, EC 1.1.5.8). Catalysed by quinate dehydrogenase (quinone): LOC22_20310.
Indoleglycerol phosphate <=> Indole. Indoleglycerol phosphate <=> Indole + D-Glyceraldehyde 3-phosphate (R02340, EC 4.2.1.20). Catalysed by tryptophan synthase alpha chain: trpA; tryptophan synthase beta chain: trpB.
Indole => L-Tryptophan. L-Serine + Indole <=> L-Tryptophan + H2O (R00674, EC 4.2.1.20). Catalysed by tryptophan synthase alpha chain: trpA; tryptophan synthase beta chain: trpB.
Quinate <=> 3-Dehydroquinate. Quinate + PQQ <=> PQQH2 + 3-Dehydroquinate (R01873, EC 1.1.5.8). Catalysed by quinate dehydrogenase (quinone): LOC22_20310.

Modules complete in this genome
Shikimate pathway, phosphoenolpyruvate + erythrose-4P => chorismate (M00022)
Tryptophan biosynthesis, chorismate => tryptophan (M00023)
Phenylalanine biosynthesis, chorismate => phenylpyruvate => phenylalanine (M00024)
Tyrosine biosynthesis, chorismate => HPP => tyrosine (M00025)
